Pantothenate and CoA biosynthesis in an organism or community that the file does not name
Subsystem of bin41.mdl (vicru93/Community-scale-metabolic-modelling-in-AD), a genome-scale metabolic model of an organism or community that the file does not name. It holds 5 reactions and 7 genes.
The model file names no subsystems; reactions are grouped by the subsystem or pathway that their identifiers have in BiGG, VMH, KEGG or MetaCyc, so a group may be only a fragment of its pathway.

1. ATP:pantetheine-4'-phosphate adenylyltransferase, EC 2.7.7.3
   ATP + Phosphopantetheine -> PPi + Dephospho-CoA  (cytosol)
   Genes: bin41_SPAdes_re-assembly_contigs.fa_assembly.RAST.CDS.1469_mRNA and bin41_SPAdes_re-assembly_contigs.fa_assembly.RAST.CDS.1469

2. ATP:dephospho-CoA 3'-phosphotransferase, EC 2.7.1.24
   ATP + Dephospho-CoA -> ADP + CoA + H+  (cytosol)
   Genes: bin41_SPAdes_re-assembly_contigs.fa_assembly.RAST.CDS.1599_mRNA and bin41_SPAdes_re-assembly_contigs.fa_assembly.RAST.CDS.1599

3. 2,3-Dihydroxy-3-methylbutanoate:NADP+ oxidoreductase (isomerizing), EC 1.1.1.86
   NADPH + H+ + ALCTT <-> NADP + 2,3-Dihydroxy-isovalerate  (cytosol)
   Genes: bin41_SPAdes_re-assembly_contigs.fa_assembly.RAST.CDS.1526

4. 2,3-Dihydroxy-3-methylbutanoate hydro-lyase, EC 4.2.1.9
   2,3-Dihydroxy-isovalerate -> H2O + 3-Methyl-2-oxobutanoate  (cytosol)
   Genes: bin41_SPAdes_re-assembly_contigs.fa_assembly.RAST.CDS.1528 and bin41_SPAdes_re-assembly_contigs.fa_assembly.RAST.CDS.1528_mRNA

5. CoA:apo-[acyl-carrier-protein] pantetheinephosphotransferase, EC 2.7.8.7, 2.7.8.-
   CoA + apo-ACP -> Adenosine 3-5-bisphosphate + ACP  (cytosol)